Citric Acid Cycle in an organism or community that the file does not name
Subsystem of iCBI665_updated (TrinhLab/ctherm-gem), a genome-scale metabolic model of an organism or community that the file does not name. It holds 5 reactions and 6 genes.
The model file names no subsystems; reactions are grouped by the subsystem or pathway that their identifiers have in BiGG, VMH, KEGG or MetaCyc, so a group may be only a fragment of its pathway.

1. S malate hydro lyase fumarate forming (FUM_c0), EC 4.2.1.2
   L-Malate ⇌ H2O + Fumarate  (unknownCompartment1)
   Genes: CLO1313_RS03275_CDS_1 or CLO1313_RS03280_CDS_1

2. S malate NAD plus oxidoreductase (MDH_c0), EC 1.1.1.299, 1.1.1.37
   NAD + L-Malate ⇌ H+ + NADH + Oxaloacetate  (unknownCompartment1)
   Genes: CLO1313_RS09495_CDS_1

3. acetyl CoA oxaloacetate C acetyltransferase thioester hydrolysing (CS_c0), EC 2.3.3.1, 2.3.3.16, 2.3.3.3
   H2O + Acetyl-CoA + Oxaloacetate ⇌ H+ + CoA + Citrate  (unknownCompartment1)
   Genes: CLO1313_RS02945_CDS_1

4. citrate hydroxymutase (ACONT_c0), EC 4.2.1.3
   Citrate ⇌ Isocitrate  (unknownCompartment1)
   Genes: CLO1313_RS03670_CDS_1

5. Isocitrate NADP plus oxidoreductase decarboxylating (ICDHyr_c0), EC 1.1.1.42
   NADP + Isocitrate → CO2 + 2-Oxoglutarate + NADPH  (unknownCompartment1)
   Genes: CLO1313_RS09840_CDS_1

Genes: CLO1313_RS09840_CDS_1, CLO1313_RS02945_CDS_1, CLO1313_RS03275_CDS_1, CLO1313_RS03280_CDS_1, CLO1313_RS03670_CDS_1, CLO1313_RS09495_CDS_1